A KEGG organism pathway
Organism: Antarcticirhabdus aurantiaca (Prokaryotes > Bacteria > Alphaproteobacteria > Antarcticirhabdus) (part 2 of 9)
Genes are placed on KEGG's reference pathway by orthology. The organism may not use every step.

## Reaction sequence 7
Step 8: LL-2,6-Diaminoheptanedioate <=> meso-2,6-Diaminoheptanedioate (R02735, EC 5.1.1.7). Catalysed by diaminopimelate epimerase: dapF (OXU80_23260).
Step 9: meso-2,6-Diaminoheptanedioate <=> L-Lysine. meso-2,6-Diaminoheptanedioate <=> L-Lysine + CO2 (R00451, EC 4.1.1.20). Catalysed by diaminopimelate decarboxylase: lysA (OXU80_06440).

## Reaction sequence 8
Step 1: L-Leucine <=> 4-Methyl-2-oxopentanoate. L-Leucine + 2-Oxoglutarate <=> 4-Methyl-2-oxopentanoate + L-Glutamate (R01090, EC 2.6.1.42). Catalysed by branched-chain amino acid aminotransferase: OXU80_07705, OXU80_17030.
Step 2: 4-Methyl-2-oxopentanoate + Enzyme N6-(lipoyl)lysine => [Dihydrolipoyllysine-residue (2-methylpropanoyl)transferase] S-(3-methylbutanoyl)dihydrolipoyllysine. 4-Methyl-2-oxopentanoate + Thiamin diphosphate <=> 3-Methyl-1-hydroxybutyl-ThPP + CO2 (R07601, EC 1.2.4.4). Catalysed by 2-oxoisovalerate dehydrogenase E1 component subunit alpha: OXU80_28030; 2-oxoisovalerate dehydrogenase E1 component subunit beta: OXU80_28035. Then: 3-Methyl-1-hydroxybutyl-ThPP + Enzyme N6-(lipoyl)lysine <=> [Dihydrolipoyllysine-residue (2-methylpropanoyl)transferase] S-(3-methylbutanoyl)dihydrolipoyllysine + Thiamin diphosphate (R07602, EC 1.2.4.4). Catalysed by 2-oxoisovalerate dehydrogenase E1 component subunit alpha: OXU80_28030; 2-oxoisovalerate dehydrogenase E1 component subunit beta: OXU80_28035.
Step 3: [Dihydrolipoyllysine-residue (2-methylpropanoyl)transferase] S-(3-methylbutanoyl)dihydrolipoyllysine <=> 3-Methylbutanoyl-CoA + Enzyme N6-(dihydrolipoyl)lysine. 3-Methylbutanoyl-CoA + Enzyme N6-(dihydrolipoyl)lysine <=> CoA + [Dihydrolipoyllysine-residue (2-methylpropanoyl)transferase] S-(3-methylbutanoyl)dihydrolipoyllysine (R04097, EC 2.3.1.168). Catalysed by 2-oxoisovalerate dehydrogenase E2 component (dihydrolipoyl transacylase): OXU80_28040.
Step 4: Enzyme N6-(dihydrolipoyl)lysine <=> Enzyme N6-(lipoyl)lysine. Reaction R07618 (lpdA), as in step 6 of reaction sequence 3.
Step 5: From the product of step 3: 3-Methylbutanoyl-CoA <=> 3-Methylcrotonyl-CoA. 3-Methylbutanoyl-CoA + FAD <=> 3-Methylcrotonyl-CoA + FADH2 (R04095, EC 1.3.8.4, 1.3.8.7). Catalysed by acyl-CoA dehydrogenase: OXU80_25080; isovaleryl-CoA dehydrogenase: OXU80_27995.
Step 6: 3-Methylcrotonyl-CoA <=> 3-Methylglutaconyl-CoA. ATP + 3-Methylcrotonyl-CoA + HCO3- <=> ADP + Orthophosphate + 3-Methylglutaconyl-CoA (R04138, EC 6.4.1.4). Catalysed by 3-methylcrotonyl-CoA carboxylase alpha subunit: OXU80_28015; 3-methylcrotonyl-CoA carboxylase beta subunit: OXU80_28000.
Step 7: 3-Methylglutaconyl-CoA <=> (S)-3-Hydroxy-3-methylglutaryl-CoA. (S)-3-Hydroxy-3-methylglutaryl-CoA <=> 3-Methylglutaconyl-CoA + H2O (R02085, EC 4.2.1.18). Catalysed by methylglutaconyl-CoA hydratase: OXU80_28025.
Step 8: (S)-3-Hydroxy-3-methylglutaryl-CoA <=> Acetoacetate. (S)-3-Hydroxy-3-methylglutaryl-CoA <=> Acetyl-CoA + Acetoacetate (R01360, EC 4.1.3.4). Catalysed by hydroxymethylglutaryl-CoA lyase: OXU80_28020.

## Reaction sequence 9
Step 1: D-Glyceraldehyde 3-phosphate + Pyruvate <=> 1-Deoxy-D-xylulose 5-phosphate. Pyruvate + D-Glyceraldehyde 3-phosphate <=> 1-Deoxy-D-xylulose 5-phosphate + CO2 (R05636, EC 2.2.1.7). Catalysed by 1-deoxy-D-xylulose-5-phosphate synthase: dxs (OXU80_21025).
Step 2: 1-Deoxy-D-xylulose 5-phosphate <=> 2-C-Methyl-D-erythritol 4-phosphate. 2-C-Methyl-D-erythritol 4-phosphate + NADP+ <=> 1-Deoxy-D-xylulose 5-phosphate + NADPH + H+ (R05688, EC 1.1.1.267). Catalysed by 1-deoxy-D-xylulose-5-phosphate reductoisomerase: dxr (OXU80_19255).
Step 3: 2-C-Methyl-D-erythritol 4-phosphate <=> 4-(Cytidine 5'-diphospho)-2-C-methyl-D-erythritol. 2-C-Methyl-D-erythritol 4-phosphate + CTP <=> 4-(Cytidine 5'-diphospho)-2-C-methyl-D-erythritol + Diphosphate (R05633, EC 2.7.7.60). Catalysed by 2-C-methyl-D-erythritol 4-phosphate cytidylyltransferase / 2-C-methyl-D-erythritol 2,4-cyclodiphosphate synthase: OXU80_12165.
Step 4: 4-(Cytidine 5'-diphospho)-2-C-methyl-D-erythritol <=> 2-Phospho-4-(cytidine 5'-diphospho)-2-C-methyl-D-erythritol. 4-(Cytidine 5'-diphospho)-2-C-methyl-D-erythritol + ATP <=> 2-Phospho-4-(cytidine 5'-diphospho)-2-C-methyl-D-erythritol + ADP (R05634, EC 2.7.1.148). Catalysed by 4-diphosphocytidyl-2-C-methyl-D-erythritol kinase: OXU80_06070.
Step 5: 2-Phospho-4-(cytidine 5'-diphospho)-2-C-methyl-D-erythritol <=> 2-C-Methyl-D-erythritol 2,4-cyclodiphosphate. 2-Phospho-4-(cytidine 5'-diphospho)-2-C-methyl-D-erythritol <=> 2-C-Methyl-D-erythritol 2,4-cyclodiphosphate + CMP (R05637, EC 4.6.1.12). Catalysed by 2-C-methyl-D-erythritol 4-phosphate cytidylyltransferase / 2-C-methyl-D-erythritol 2,4-cyclodiphosphate synthase: OXU80_12165.
Step 6: 2-C-Methyl-D-erythritol 2,4-cyclodiphosphate <=> 1-Hydroxy-2-methyl-2-butenyl 4-diphosphate. 2-C-Methyl-D-erythritol 2,4-cyclodiphosphate + 2 Reduced ferredoxin <=> 1-Hydroxy-2-methyl-2-butenyl 4-diphosphate + H2O + 2 Oxidized ferredoxin (R08689, EC 1.17.7.1). Catalysed by (E)-4-hydroxy-3-methylbut-2-enyl-diphosphate synthase: ispG (OXU80_08310). Alternatively: 1-Hydroxy-2-methyl-2-butenyl 4-diphosphate + H2O + Oxidized flavodoxin <=> 2-C-Methyl-D-erythritol 2,4-cyclodiphosphate + Reduced flavodoxin (R10859, EC 1.17.7.3). Catalysed by (E)-4-hydroxy-3-methylbut-2-enyl-diphosphate synthase: ispG.
Step 7: 1-Hydroxy-2-methyl-2-butenyl 4-diphosphate <=> Isopentenyl diphosphate. 1-Hydroxy-2-methyl-2-butenyl 4-diphosphate + 2 Reduced ferredoxin + 2 H+ <=> Isopentenyl diphosphate + 2 Oxidized ferredoxin + H2O (R05884, EC 1.17.7.4). Catalysed by 4-hydroxy-3-methylbut-2-en-1-yl diphosphate reductase: ispH (OXU80_02435).
Step 8: Isopentenyl diphosphate <=> Dimethylallyl diphosphate (R01123, EC 5.3.3.2). Catalysed by isopentenyl-diphosphate Delta-isomerase: fni (OXU80_03275).

## Reaction sequence 10
Step 1: Oxaloacetate <=> Phosphoenolpyruvate. ATP + Oxaloacetate <=> ADP + Phosphoenolpyruvate + CO2 (R00341, EC 4.1.1.49). Catalysed by phosphoenolpyruvate carboxykinase (ATP): OXU80_01850.
Step 2: Phosphoenolpyruvate <=> 2-Phospho-D-glycerate. 2-Phospho-D-glycerate <=> Phosphoenolpyruvate + H2O (R00658, EC 4.2.1.11). Catalysed by enolase 1/2/3: eno (OXU80_12105).
Step 3: 2-Phospho-D-glycerate <=> 3-Phospho-D-glycerate (R01518, EC 5.4.2.11). Catalysed by 2,3-bisphosphoglycerate-dependent phosphoglycerate mutase: OXU80_20480.
Step 4: 3-Phospho-D-glycerate <=> 3-Phospho-D-glyceroyl phosphate. ATP + 3-Phospho-D-glycerate <=> ADP + 3-Phospho-D-glyceroyl phosphate (R01512, EC 2.7.2.3). Catalysed by phosphoglycerate kinase: OXU80_08545.
Step 5: 3-Phospho-D-glyceroyl phosphate <=> D-Glyceraldehyde 3-phosphate. D-Glyceraldehyde 3-phosphate + Orthophosphate + NAD+ <=> 3-Phospho-D-glyceroyl phosphate + NADH + H+ (R01061, EC 1.2.1.12). Catalysed by glyceraldehyde 3-phosphate dehydrogenase (phosphorylating): gap (OXU80_08560).
Step 6: D-Glyceraldehyde 3-phosphate <=> Glycerone phosphate (R01015, EC 5.3.1.1). Catalysed by triosephosphate isomerase (TIM): tpiA (OXU80_12090).
Step 7: Glycerone phosphate + D-Glyceraldehyde 3-phosphate <=> D-Fructose 1,6-bisphosphate. D-Fructose 1,6-bisphosphate <=> Glycerone phosphate + D-Glyceraldehyde 3-phosphate (R01068, EC 4.1.2.13). Catalysed by fructose-bisphosphate aldolase, class I: OXU80_17115.
Step 8: D-Fructose 1,6-bisphosphate <=> D-Fructose 6-phosphate. D-Fructose 1,6-bisphosphate + H2O <=> D-Fructose 6-phosphate + Orthophosphate (R00762, EC 3.1.3.11). Catalysed by fructose-1,6-bisphosphatase I: OXU80_03280; fructose-1,6-bisphosphatase II / sedoheptulose-1,7-bisphosphatase: glpX (OXU80_11225).

## Reaction sequence 11
Step 1: Phosphoenolpyruvate + D-Erythrose 4-phosphate <=> 2-Dehydro-3-deoxy-D-arabino-heptonate 7-phosphate. Phosphoenolpyruvate + D-Erythrose 4-phosphate + H2O <=> 2-Dehydro-3-deoxy-D-arabino-heptonate 7-phosphate + Orthophosphate (R01826, EC 2.5.1.54). Catalysed by 3-deoxy-7-phosphoheptulonate synthase: OXU80_10800.
Step 2: 2-Dehydro-3-deoxy-D-arabino-heptonate 7-phosphate <=> 3-Dehydroquinate. 2-Dehydro-3-deoxy-D-arabino-heptonate 7-phosphate <=> 3-Dehydroquinate + Orthophosphate (R03083, EC 4.2.3.4). Catalysed by 3-dehydroquinate synthase: aroB (OXU80_06665).
Step 3: 3-Dehydroquinate <=> 3-Dehydroshikimate. 3-Dehydroquinate <=> 3-Dehydroshikimate + H2O (R03084, EC 4.2.1.10). Catalysed by 3-dehydroquinate dehydratase II: aroQ (OXU80_01160), aroQ (OXU80_02495).
Step 4: 3-Dehydroshikimate <=> Shikimate. Shikimate + NADP+ <=> 3-Dehydroshikimate + NADPH + H+ (R02413, EC 1.1.1.25). Catalysed by shikimate dehydrogenase: OXU80_28295.
Step 5: Shikimate <=> Shikimate 3-phosphate. ATP + Shikimate <=> ADP + Shikimate 3-phosphate (R02412, EC 2.7.1.71). Catalysed by shikimate kinase: OXU80_06670.
Step 6: Shikimate 3-phosphate <=> 5-O-(1-Carboxyvinyl)-3-phosphoshikimate. Phosphoenolpyruvate + Shikimate 3-phosphate <=> Orthophosphate + 5-O-(1-Carboxyvinyl)-3-phosphoshikimate (R03460, EC 2.5.1.19). Catalysed by 3-phosphoshikimate 1-carboxyvinyltransferase: aroA (OXU80_05750).
Step 7: 5-O-(1-Carboxyvinyl)-3-phosphoshikimate <=> Chorismate. 5-O-(1-Carboxyvinyl)-3-phosphoshikimate <=> Chorismate + Orthophosphate (R01714, EC 4.2.3.5). Catalysed by chorismate synthase: aroC (OXU80_21010).

## Reaction sequence 12
Step 1: D-Fructose 6-phosphate <=> D-Glucosamine 6-phosphate. L-Glutamine + D-Fructose 6-phosphate <=> L-Glutamate + D-Glucosamine 6-phosphate (R00768, EC 2.6.1.16). Catalysed by glutamine---fructose-6-phosphate transaminase (isomerizing): glmS (OXU80_12345), OXU80_15460.
Step 2: D-Glucosamine 6-phosphate <=> alpha-D-Glucosamine 1-phosphate. alpha-D-Glucosamine 1-phosphate <=> D-Glucosamine 6-phosphate (R02060, EC 5.4.2.10). Catalysed by phosphoglucosamine mutase: glmM (OXU80_19700).
Step 3: alpha-D-Glucosamine 1-phosphate <=> N-Acetyl-alpha-D-glucosamine 1-phosphate. Acetyl-CoA + alpha-D-Glucosamine 1-phosphate <=> CoA + N-Acetyl-alpha-D-glucosamine 1-phosphate (R05332, EC 2.3.1.157). Catalysed by bifunctional UDP-N-acetylglucosamine pyrophosphorylase / glucosamine-1-phosphate N-acetyltransferase: glmU (OXU80_12350).
Step 4: N-Acetyl-alpha-D-glucosamine 1-phosphate <=> UDP-N-acetyl-alpha-D-glucosamine. UTP + N-Acetyl-alpha-D-glucosamine 1-phosphate <=> Diphosphate + UDP-N-acetyl-alpha-D-glucosamine (R00416, EC 2.7.7.23). Catalysed by bifunctional UDP-N-acetylglucosamine pyrophosphorylase / glucosamine-1-phosphate N-acetyltransferase: glmU.
Step 5: UDP-N-acetyl-alpha-D-glucosamine <=> UDP-N-acetyl-3-(1-carboxyvinyl)-D-glucosamine. Phosphoenolpyruvate + UDP-N-acetyl-alpha-D-glucosamine <=> UDP-N-acetyl-3-(1-carboxyvinyl)-D-glucosamine + Orthophosphate (R00660, EC 2.5.1.7). Catalysed by UDP-N-acetylglucosamine 1-carboxyvinyltransferase: murA (OXU80_20570).
Step 6: UDP-N-acetyl-3-(1-carboxyvinyl)-D-glucosamine <=> UDP-N-acetylmuramate. UDP-N-acetylmuramate + NAD+ <=> UDP-N-acetyl-3-(1-carboxyvinyl)-D-glucosamine + NADH + H+ (R03191, EC 1.3.1.98). Catalysed by UDP-N-acetylmuramate dehydrogenase: murB (OXU80_16780). Alternatively: UDP-N-acetylmuramate + NADP+ <=> UDP-N-acetyl-3-(1-carboxyvinyl)-D-glucosamine + NADPH + H+ (R03192, EC 1.3.1.98). Catalysed by UDP-N-acetylmuramate dehydrogenase: murB.

## Reaction sequence 13
Step 1: Chorismate <=> Anthranilate. Chorismate + Ammonia <=> Anthranilate + Pyruvate + H2O (R00985, EC 4.1.3.27). Catalysed by anthranilate synthase component II: OXU80_04985; anthranilate synthase: OXU80_07435. Alternatively: Chorismate + L-Glutamine <=> Anthranilate + Pyruvate + L-Glutamate (R00986, EC 4.1.3.27). Catalysed by anthranilate synthase component II: OXU80_04985; anthranilate synthase: OXU80_07435.
Step 2: Anthranilate <=> N-(5-Phospho-D-ribosyl)anthranilate. N-(5-Phospho-D-ribosyl)anthranilate + Diphosphate <=> Anthranilate + 5-Phospho-alpha-D-ribose 1-diphosphate (R01073, EC 2.4.2.18). Catalysed by anthranilate phosphoribosyltransferase: trpD (OXU80_12080).
Step 3: N-(5-Phospho-D-ribosyl)anthranilate <=> 1-(2-Carboxyphenylamino)-1-deoxy-D-ribulose 5-phosphate (R03509, EC 5.3.1.24). Catalysed by phosphoribosylanthranilate isomerase: OXU80_01745.
Step 4: 1-(2-Carboxyphenylamino)-1-deoxy-D-ribulose 5-phosphate <=> Indoleglycerol phosphate. 1-(2-Carboxyphenylamino)-1-deoxy-D-ribulose 5-phosphate <=> Indoleglycerol phosphate + CO2 + H2O (R03508, EC 4.1.1.48). Catalysed by indole-3-glycerol phosphate synthase: trpC (OXU80_12075).
Step 5: Indoleglycerol phosphate <=> L-Tryptophan. L-Serine + Indoleglycerol phosphate <=> L-Tryptophan + D-Glyceraldehyde 3-phosphate + H2O (R02722, EC 4.2.1.20). Catalysed by tryptophan synthase alpha chain: trpA (OXU80_01765); tryptophan synthase beta chain: trpB (OXU80_01750).

## Reaction sequence 14
Step 1: L-Glutamate <=> N-Acetyl-L-glutamate. Acetyl-CoA + L-Glutamate <=> CoA + N-Acetyl-L-glutamate (R00259, EC 2.3.1.1). Catalysed by glutamate N-acetyltransferase / amino-acid N-acetyltransferase: argJ (OXU80_06710).
Step 2: N-Acetyl-L-glutamate <=> N-Acetyl-L-glutamate 5-phosphate. ATP + N-Acetyl-L-glutamate <=> ADP + N-Acetyl-L-glutamate 5-phosphate (R02649, EC 2.7.2.8). Catalysed by acetylglutamate kinase: argB (OXU80_19295).
Step 3: N-Acetyl-L-glutamate 5-phosphate <=> N-Acetyl-L-glutamate 5-semialdehyde. N-Acetyl-L-glutamate 5-semialdehyde + Orthophosphate + NADP+ <=> N-Acetyl-L-glutamate 5-phosphate + NADPH + H+ (R03443, EC 1.2.1.38). Catalysed by N-acetyl-gamma-glutamyl-phosphate reductase: argC (OXU80_15215).
Step 4: N-Acetyl-L-glutamate 5-semialdehyde <=> N-Acetylornithine. N-Acetylornithine + 2-Oxoglutarate <=> N-Acetyl-L-glutamate 5-semialdehyde + L-Glutamate (R02283, EC 2.6.1.11). Catalysed by acetylornithine/N-succinyldiaminopimelate aminotransferase: OXU80_18860.
Step 5: N-Acetylornithine <=> L-Ornithine. N-Acetylornithine + H2O <=> Acetate + L-Ornithine (R00669, EC 3.5.1.16). Catalysed by acetylornithine deacetylase: argE (OXU80_26685). Alternatively: N-Acetylornithine + L-Glutamate <=> L-Ornithine + N-Acetyl-L-glutamate (R02282, EC 2.3.1.35). Catalysed by glutamate N-acetyltransferase / amino-acid N-acetyltransferase: argJ.

## Reaction sequence 15
Step 1: Uracil <=> 5,6-Dihydrouracil. 5,6-Dihydrouracil + NAD+ <=> Uracil + NADH + H+ (R00977, EC 1.3.1.1). Catalysed by dihydropyrimidine dehydrogenase (NAD+) subunit PreT: OXU80_08795; dihydropyrimidine dehydrogenase (NAD+) subunit PreA: preA (OXU80_08800).
Step 2: 5,6-Dihydrouracil <=> 3-Ureidopropionate. 5,6-Dihydrouracil + H2O <=> 3-Ureidopropionate (R02269, EC 3.5.2.2). Catalysed by dihydropyrimidinase: hydA (OXU80_08825), hydA (OXU80_26485).
Step 3: 3-Ureidopropionate <=> beta-Alanine. 3-Ureidopropionate + H2O <=> beta-Alanine + CO2 + Ammonia (R00905, EC 3.5.1.6). Catalysed by beta-ureidopropionase / N-carbamoyl-L-amino-acid hydrolase: OXU80_08820.
Step 4: New starting compound: Thymine <=> (R)-5,6-Dihydrothymine. (R)-5,6-Dihydrothymine + NAD+ <=> Thymine + NADH + H+ (R11026, EC 1.3.1.1). Catalysed by dihydropyrimidine dehydrogenase (NAD+) subunit PreT: OXU80_08795; dihydropyrimidine dehydrogenase (NAD+) subunit PreA: preA.
Step 5: (R)-5,6-Dihydrothymine <=> (R)-3-Ureidoisobutyrate. (R)-5,6-Dihydrothymine + H2O <=> (R)-3-Ureidoisobutyrate (R03055, EC 3.5.2.2). Catalysed by dihydropyrimidinase: hydA.
Step 6: (R)-3-Ureidoisobutyrate <=> (R)-3-Amino-2-methylpropanoate. (R)-3-Ureidoisobutyrate + H2O <=> (R)-3-Amino-2-methylpropanoate + CO2 + Ammonia (R04666, EC 3.5.1.6). Catalysed by beta-ureidopropionase / N-carbamoyl-L-amino-acid hydrolase: OXU80_08820.

## Reaction sequence 16
Step 1: Acetyl-CoA + Oxaloacetate <=> Citrate. Reaction R00351 (gltA), as in step 1 of reaction sequence 3.
Step 2: Citrate <=> cis-Aconitate. Reaction R01325 (acnA), as in step 2 of reaction sequence 3.
Step 3: cis-Aconitate <=> Isocitrate. Reaction R01900 (acnA), as in step 2 of reaction sequence 3.
Step 4: Isocitrate <=> Glyoxylate. Isocitrate <=> Succinate + Glyoxylate (R00479, EC 4.1.3.1). Catalysed by isocitrate/methylisocitrate lyase: aceA (OXU80_00900).
Step 5: Acetyl-CoA + Glyoxylate <=> (S)-Malate. (S)-Malate + CoA <=> Acetyl-CoA + H2O + Glyoxylate (R00472, EC 2.3.3.9). Catalysed by malate synthase: OXU80_27785.
Step 6: (S)-Malate <=> Oxaloacetate. Reaction R00342 (mdh), as in step 10 of reaction sequence 3.

## Reaction sequence 17
Step 1: L-Aspartate <=> 4-Phospho-L-aspartate. Reaction R00480 (OXU80_05445), as in step 1 of reaction sequence 7.
Step 2: 4-Phospho-L-aspartate <=> L-Aspartate 4-semialdehyde. Reaction R02291 (OXU80_03220), as in step 2 of reaction sequence 7.
Step 3: L-Aspartate 4-semialdehyde <=> L-Homoserine. L-Homoserine + NAD+ <=> L-Aspartate 4-semialdehyde + NADH + H+ (R01773, EC 1.1.1.3). Catalysed by homoserine dehydrogenase: OXU80_11220. Alternatively: L-Homoserine + NADP+ <=> L-Aspartate 4-semialdehyde + NADPH + H+ (R01775, EC 1.1.1.3). Catalysed by homoserine dehydrogenase: OXU80_11220.
Step 4: L-Homoserine <=> O-Phospho-L-homoserine. ATP + L-Homoserine <=> ADP + O-Phospho-L-homoserine (R01771, EC 2.7.1.39). Catalysed by homoserine kinase type II: OXU80_02440.
Step 5: O-Phospho-L-homoserine <=> L-Threonine. O-Phospho-L-homoserine + H2O <=> L-Threonine + Orthophosphate (R01466, EC 4.2.3.1). Catalysed by threonine synthase: thrC (OXU80_05280).

## Reaction sequence 18 (genes listed for only part of it)
Step 1: Geranylgeranyl diphosphate <=> Prephytoene diphosphate. 2 Geranylgeranyl diphosphate <=> Diphosphate + Prephytoene diphosphate (R02065, EC 2.5.1.32). Catalysed by 15-cis-phytoene synthase: OXU80_03260, OXU80_13340.
Step 2: Prephytoene diphosphate <=> 15-cis-Phytoene. Prephytoene diphosphate <=> Diphosphate + 15-cis-Phytoene (R04218, EC 2.5.1.32). Catalysed by 15-cis-phytoene synthase: OXU80_03260, OXU80_13340.
Step 3: 15-cis-Phytoene <=> 15,9'-dicis-Phytofluene. Reaction R09653. No gene is listed for this step.
Step 4: 15,9'-dicis-Phytofluene <=> 9,15,9'-tricis-zeta-Carotene. Reaction R09654. No gene is listed for this step.
Step 5: 9,15,9'-tricis-zeta-Carotene <=> 9,9'-dicis-zeta-Carotene. Reaction R09655. No gene is listed for this step.
Step 6: 9,9'-dicis-zeta-Carotene <=> 7,9,9'-tricis-Neurosporene. Reaction R09656. No gene is listed for this step.
Step 7: 7,9,9'-tricis-Neurosporene <=> 7,9,7',9'-tetracis-Lycopene. Reaction R09658. No gene is listed for this step.
Step 8: 7,9,7',9'-tetracis-Lycopene <=> Lycopene. Reaction R07512. No gene is listed for this step.
Step 9: From the product of step 2: 15-cis-Phytoene <=> all-trans-Phytofluene. 15-cis-Phytoene + Acceptor <=> all-trans-Phytofluene + Reduced acceptor (R09692, EC 1.3.99.28, 1.3.99.29, 1.3.99.31). Catalysed by phytoene desaturase: OXU80_03255.
Step 10: all-trans-Phytofluene <=> all-trans-zeta-Carotene. all-trans-Phytofluene + Acceptor <=> all-trans-zeta-Carotene + Reduced acceptor (R04787, EC 1.3.99.28, 1.3.99.29, 1.3.99.31). Catalysed by phytoene desaturase: OXU80_03255.
Step 11: all-trans-zeta-Carotene <=> all-trans-Neurosporene. all-trans-zeta-Carotene + Reduced acceptor + Oxygen <=> all-trans-Neurosporene + 2 H2O + Acceptor (R04798, EC 1.3.99.26, 1.3.99.28, 1.3.99.31). Catalysed by phytoene desaturase: OXU80_03255.
Step 12: all-trans-Neurosporene <=> Lycopene. all-trans-Neurosporene + Reduced acceptor + Oxygen <=> Lycopene + Acceptor + 2 H2O (R04800, EC 1.3.99.26, 1.3.99.31). Catalysed by phytoene desaturase: OXU80_03255.

## Reaction sequence 19
Step 1: D-Glucose 1-phosphate <=> ADP-glucose. ATP + D-Glucose 1-phosphate <=> Diphosphate + ADP-glucose (R00948, EC 2.7.7.27). Catalysed by glucose-1-phosphate adenylyltransferase: glgC (OXU80_23060).
Step 2: ADP-glucose <=> Amylose. ADP-glucose + Amylose <=> ADP + Amylose (R02421, EC 2.4.1.21). Catalysed by starch synthase: glgA (OXU80_23065).
Step 3: Amylose <=> Starch (R02110, EC 2.4.1.18). Catalysed by 1,4-alpha-glucan branching enzyme: glgB (OXU80_17980).
Step 4: Starch <=> Maltodextrin. Starch + n H2O <=> (n+1) Maltodextrin (R11261, EC 3.2.1.68). Catalysed by isoamylase: glgX (OXU80_27705).
Step 5: Maltodextrin <=> 1-alpha-D-[(1->4)-alpha-D-Glucosyl](n-1)-alpha-D-glucopyranoside (R01824, EC 5.4.99.15). Catalysed by (1->4)-alpha-D-glucan 1-alpha-D-glucosylmutase: treY (OXU80_17940).
Step 6: 1-alpha-D-[(1->4)-alpha-D-Glucosyl](n-1)-alpha-D-glucopyranoside <=> alpha,alpha-Trehalose. 1-alpha-D-[(1->4)-alpha-D-Glucosyl](n-1)-alpha-D-glucopyranoside + H2O <=> alpha,alpha-Trehalose + Maltodextrin (R11256, EC 3.2.1.141). Catalysed by maltooligosyltrehalose trehalohydrolase: treZ (OXU80_17950).

## Reaction sequence 20
Step 1: Betaine <=> N,N-Dimethylglycine. Betaine + NADH + H+ + Oxygen <=> N,N-Dimethylglycine + NAD+ + Formaldehyde + H2O (R13016, EC 1.14.13.251). Catalysed by glycine betaine monooxygenase A: OXU80_00595, OXU80_18335; glycine betaine monooxygenase B: OXU80_18340.
Step 2: N,N-Dimethylglycine <=> Sarcosine. N,N-Dimethylglycine + Tetrahydrofolate + Electron-transferring flavoprotein <=> Sarcosine + 5,10-Methylenetetrahydrofolate + Reduced electron-transferring flavoprotein (R01565, EC 1.5.8.4). Catalysed by dimethylglycine dehydrogenase: OXU80_10315.
Step 3: Sarcosine <=> Glycine. Sarcosine + H2O + Oxygen <=> Glycine + Formaldehyde + Hydrogen peroxide (R00610, EC 1.5.3.1). Catalysed by sarcosine oxidase: solA (OXU80_00530); sarcosine oxidase, subunit alpha: OXU80_08765; sarcosine oxidase, subunit beta: OXU80_08755; sarcosine oxidase, subunit delta: OXU80_08760; sarcosine oxidase, subunit gamma: OXU80_08770. Alternatively: Sarcosine + Tetrahydrofolate + Oxygen <=> Glycine + 5,10-Methylenetetrahydrofolate + Hydrogen peroxide (R12967, EC 1.5.3.24). Catalysed by sarcosine oxidase, subunit alpha: OXU80_08765; sarcosine oxidase, subunit beta: OXU80_08755; sarcosine oxidase, subunit delta: OXU80_08760; sarcosine oxidase, subunit gamma: OXU80_08770.
Step 4: Glycine <=> L-Serine. 5,10-Methylenetetrahydrofolate + Glycine + H2O <=> Tetrahydrofolate + L-Serine (R00945, EC 2.1.2.1). Catalysed by glycine hydroxymethyltransferase: OXU80_12780, OXU80_16350.
Step 5: L-Serine <=> Pyruvate. L-Serine <=> Pyruvate + Ammonia (R00220, EC 4.3.1.17, 4.3.1.19). Catalysed by L-serine dehydratase: OXU80_18295; threonine dehydratase: OXU80_08905, ilvA (OXU80_13825).

## Reaction sequence 21 (genes listed for only part of it)
Step 1: AMP <=> IMP. Reaction R00181. No gene is listed for this step.
Step 2: IMP <=> Inosine. IMP + H2O <=> Inosine + Orthophosphate (R01126, EC 3.1.3.5). Catalysed by 5'/3'-nucleotidase: surE (OXU80_13375); 5'-nucleotidase / UDP-sugar diphosphatase: OXU80_27800.
Step 3: From the substrate of step 1: AMP <=> Adenosine. AMP + H2O <=> Adenosine + Orthophosphate (R00183, EC 3.1.3.5). Catalysed by 5'/3'-nucleotidase: surE; 5'-nucleotidase / UDP-sugar diphosphatase: OXU80_27800.
Step 4: Adenosine <=> Inosine. Adenosine + H2O <=> Inosine + Ammonia (R01560, EC 3.5.4.4). Catalysed by adenosine deaminase: OXU80_07905; purine-nucleoside/S-methyl-5'-thioadenosine phosphorylase / adenosine deaminase: pgeF (OXU80_07655).
Step 5: Inosine <=> Hypoxanthine. Inosine + Orthophosphate <=> Hypoxanthine + alpha-D-Ribose 1-phosphate (R01863, EC 2.4.2.1). Catalysed by purine-nucleoside phosphorylase: OXU80_07080; purine-nucleoside/S-methyl-5'-thioadenosine phosphorylase / adenosine deaminase: pgeF.
Step 6: Hypoxanthine <=> Xanthine. Hypoxanthine + NAD+ + H2O <=> Xanthine + NADH + H+ (R01768, EC 1.17.1.4). Catalysed by xanthine dehydrogenase YagR molybdenum-binding subunit: OXU80_00500, OXU80_16060; xanthine dehydrogenase YagS FAD-binding subunit: OXU80_00505, OXU80_16055; xanthine dehydrogenase small subunit: xdhA (OXU80_18045); xanthine dehydrogenase large subunit: xdhB (OXU80_18040); xanthine dehydrogenase YagT iron-sulfur-binding subunit: OXU80_00510.
Step 7: Xanthine <=> Urate. Xanthine + NAD+ + H2O <=> Urate + NADH + H+ (R02103, EC 1.17.1.4). Catalysed by xanthine dehydrogenase YagR molybdenum-binding subunit: OXU80_00500, OXU80_16060; xanthine dehydrogenase YagS FAD-binding subunit: OXU80_00505, OXU80_16055; xanthine dehydrogenase small subunit: xdhA; xanthine dehydrogenase large subunit: xdhB; xanthine dehydrogenase YagT iron-sulfur-binding subunit: OXU80_00510.

## Reaction sequence 22
Step 1: IMP <=> Xanthosine 5'-phosphate. IMP + NAD+ + H2O <=> Xanthosine 5'-phosphate + NADH + H+ (R01130, EC 1.1.1.205). Catalysed by IMP dehydrogenase: guaB (OXU80_19910).
Step 2: Xanthosine 5'-phosphate <=> GMP. ATP + Xanthosine 5'-phosphate + Ammonia <=> AMP + Diphosphate + GMP (R01230, EC 6.3.5.2). Catalysed by GMP synthase (glutamine-hydrolysing): guaA (OXU80_19860), OXU80_22005. Alternatively: ATP + Xanthosine 5'-phosphate + L-Glutamine + H2O <=> AMP + Diphosphate + GMP + L-Glutamate (R01231, EC 6.3.5.2). Catalysed by GMP synthase (glutamine-hydrolysing): guaA, OXU80_22005.
Step 3: GMP <=> GDP. ATP + GMP <=> ADP + GDP (R00332, EC 2.7.4.8). Catalysed by guanylate kinase: gmk (OXU80_09590).
Step 4: GDP <=> GTP. ATP + GDP <=> ADP + GTP (R00330, EC 2.7.4.6). Catalysed by nucleoside-diphosphate kinase: ndk (OXU80_09735).

## Reaction sequence 23
Step 1: UMP <=> UDP. ATP + UMP <=> ADP + UDP (R00158, EC 2.7.4.22). Catalysed by uridylate kinase: pyrH (OXU80_11990).
Step 2: UDP <=> UTP. ATP + UDP <=> ADP + UTP (R00156, EC 2.7.4.6). Catalysed by nucleoside-diphosphate kinase: ndk.
Step 3: UTP <=> CTP. ATP + UTP + Ammonia <=> ADP + Orthophosphate + CTP (R00571, EC 6.3.4.2). Catalysed by CTP synthase: OXU80_12100. Alternatively: ATP + UTP + L-Glutamine + H2O <=> ADP + Orthophosphate + CTP + L-Glutamate (R00573, EC 6.3.4.2). Catalysed by CTP synthase: OXU80_12100.
Step 4: CTP <=> CDP. ATP + CDP <=> ADP + CTP (R00570, EC 2.7.4.6). Catalysed by nucleoside-diphosphate kinase: ndk.

## Reaction sequence 24
Step 1: D-Glucuronate <=> D-Fructuronate (R01482, EC 5.3.1.12). Catalysed by glucuronate isomerase: uxaC (OXU80_02460).
Step 2: D-Fructuronate <=> D-Mannonate. D-Mannonate + NAD+ <=> D-Fructuronate + NADH + H+ (R02454, EC 1.1.1.57). Catalysed by fructuronate reductase: OXU80_02485.
Step 3: D-Mannonate <=> 2-Dehydro-3-deoxy-D-gluconate. D-Mannonate <=> 2-Dehydro-3-deoxy-D-gluconate + H2O (R05606, EC 4.2.1.8). Catalysed by mannonate dehydratase: uxuA (OXU80_02450), uxuA (OXU80_09230).
Step 4: 2-Dehydro-3-deoxy-D-gluconate <=> 2-Dehydro-3-deoxy-6-phospho-D-gluconate. ATP + 2-Dehydro-3-deoxy-D-gluconate <=> ADP + 2-Dehydro-3-deoxy-6-phospho-D-gluconate (R01541, EC 2.7.1.45). Catalysed by 2-dehydro-3-deoxygluconokinase: OXU80_21215.
Step 5: 2-Dehydro-3-deoxy-6-phospho-D-gluconate <=> Pyruvate + D-Glyceraldehyde 3-phosphate. 2-Dehydro-3-deoxy-6-phospho-D-gluconate <=> D-Glyceraldehyde 3-phosphate + Pyruvate (R05605, EC 4.1.2.14). Catalysed by 2-dehydro-3-deoxyphosphogluconate aldolase / (4S)-4-hydroxy-2-oxoglutarate aldolase: OXU80_18820.

## Reaction sequence 25
Step 1: L-Histidine <=> Urocanate. L-Histidine <=> Urocanate + Ammonia (R01168, EC 4.3.1.3). Catalysed by histidine ammonia-lyase: hutH (OXU80_22560).
Step 2: Urocanate <=> 4-Imidazolone-5-propanoate. 4-Imidazolone-5-propanoate <=> Urocanate + H2O (R02914, EC 4.2.1.49). Catalysed by urocanate hydratase: hutU (OXU80_22550).
Step 3: 4-Imidazolone-5-propanoate <=> N-Formimino-L-glutamate. 4-Imidazolone-5-propanoate + H2O <=> N-Formimino-L-glutamate (R02288, EC 3.5.2.7). Catalysed by imidazolonepropionase: hutI (OXU80_22565).
Step 4: N-Formimino-L-glutamate <=> N-Formyl-L-glutamate. N-Formimino-L-glutamate + H2O <=> N-Formyl-L-glutamate + Ammonia (R02286, EC 3.5.3.13). Catalysed by formimidoylglutamate deiminase: OXU80_22570.
Step 5: N-Formyl-L-glutamate <=> L-Glutamate. N-Formyl-L-glutamate + H2O <=> Formate + L-Glutamate (R00525, EC 3.5.1.68). Catalysed by N-formylglutamate deformylase: hutG (OXU80_22555).

## Reaction sequence 26
Step 1: Pantothenate <=> D-4'-Phosphopantothenate. ATP + Pantothenate <=> ADP + D-4'-Phosphopantothenate (R03018, EC 2.7.1.33). Catalysed by type I pantothenate kinase: coaA (OXU80_27935).

The pathway described above: Metabolic pathways - Antarcticirhabdus aurantiaca
KEGG pathway jav01100
